Pathway: Aminoacyl-tRNA biosynthesis - Pseudomonas syringae pv. tagetis
KEGG pathway psyi00970
Organism: Pseudomonas syringae pv. tagetis (Prokaryotes > Bacteria > other Gammaproteobacteria > Pseudomonas)
Derived from the reference map by orthology, which does not show that the pathway is active here.
Class: Genetic Information Processing > Translation

## Reactions
L-Tyrosine => L-Tyrosyl-tRNA(Tyr). ATP + L-Tyrosine + tRNA(Tyr) <=> AMP + Diphosphate + L-Tyrosyl-tRNA(Tyr) (R02918, EC 6.1.1.1). Catalysed by tyrosyl-tRNA synthetase: tyrS (MME58_23345).
L-Alanine => L-Alanyl-tRNA. ATP + L-Alanine + tRNA(Ala) <=> AMP + Diphosphate + L-Alanyl-tRNA (R03038, EC 6.1.1.7). Catalysed by alanyl-tRNA synthetase: alaS (MME58_18265).
L-Arginine => L-Arginyl-tRNA(Arg). ATP + L-Arginine + tRNA(Arg) <=> AMP + Diphosphate + L-Arginyl-tRNA(Arg) (R03646, EC 6.1.1.19). Catalysed by arginyl-tRNA synthetase: argS (MME58_01610).
L-Asparaginyl-tRNA(Asn) => L-Aspartyl-tRNA(Asn). L-Asparaginyl-tRNA(Asn) + L-Glutamate + Orthophosphate + ADP <=> L-Aspartyl-tRNA(Asn) + L-Glutamine + ATP + H2O (R04212, EC 6.3.5.6). Catalysed by aspartyl-tRNA(Asn)/glutamyl-tRNA(Gln) amidotransferase subunit A: MME58_15570, MME58_20170, gatA (MME58_21285); aspartyl-tRNA(Asn)/glutamyl-tRNA(Gln) amidotransferase subunit B: gatB (MME58_21290); aspartyl-tRNA(Asn)/glutamyl-tRNA(Gln) amidotransferase subunit C: gatC (MME58_21280).
L-Cysteine => L-Cysteinyl-tRNA(Cys). ATP + L-Cysteine + tRNA(Cys) <=> AMP + Diphosphate + L-Cysteinyl-tRNA(Cys) (R03650, EC 6.1.1.16). Catalysed by cysteinyl-tRNA synthetase: cysS (MME58_08440).
L-Glutamine => Glutaminyl-tRNA. ATP + L-Glutamine + tRNA(Gln) <=> AMP + Diphosphate + Glutaminyl-tRNA (R03652, EC 6.1.1.18). Catalysed by glutaminyl-tRNA synthetase: MME58_08435.
Glutaminyl-tRNA => L-Glutamyl-tRNA(Gln). Glutaminyl-tRNA + L-Glutamate + Orthophosphate + ADP <=> L-Glutamyl-tRNA(Gln) + L-Glutamine + ATP + H2O (R03905, EC 6.3.5.7). Catalysed by aspartyl-tRNA(Asn)/glutamyl-tRNA(Gln) amidotransferase subunit A: MME58_15570, MME58_20170, gatA; aspartyl-tRNA(Asn)/glutamyl-tRNA(Gln) amidotransferase subunit B: gatB; aspartyl-tRNA(Asn)/glutamyl-tRNA(Gln) amidotransferase subunit C: gatC.
Glycine => Glycyl-tRNA(Gly). ATP + Glycine + tRNA(Gly) <=> AMP + Diphosphate + Glycyl-tRNA(Gly) (R03654, EC 6.1.1.14). Catalysed by glycyl-tRNA synthetase alpha chain: glyQ (MME58_26465); glycyl-tRNA synthetase beta chain: glyS (MME58_26460).
L-Histidine => L-Histidyl-tRNA(His). ATP + L-Histidine + tRNA(His) <=> AMP + Diphosphate + L-Histidyl-tRNA(His) (R03655, EC 6.1.1.21). Catalysed by histidyl-tRNA synthetase: hisS (MME58_06265).
L-Isoleucine => L-Isoleucyl-tRNA(Ile). ATP + L-Isoleucine + tRNA(Ile) <=> AMP + Diphosphate + L-Isoleucyl-tRNA(Ile) (R03656, EC 6.1.1.5). Catalysed by isoleucyl-tRNA synthetase: ileS (MME58_03225).
L-Leucine => L-Leucyl-tRNA. ATP + L-Leucine + tRNA(Leu) <=> AMP + Diphosphate + L-Leucyl-tRNA (R03657, EC 6.1.1.4). Catalysed by leucyl-tRNA synthetase: leuS (MME58_22325).
L-Lysine => L-Lysyl-tRNA. ATP + L-Lysine + tRNA(Lys) <=> AMP + Diphosphate + L-Lysyl-tRNA (R03658, EC 6.1.1.6). Catalysed by lysyl-tRNA synthetase, class II: lysS (MME58_06565).
L-Methionine => L-Methionyl-tRNA. ATP + L-Methionine + tRNA(Met) <=> AMP + Diphosphate + L-Methionyl-tRNA (R03659, EC 6.1.1.10). Catalysed by methionyl-tRNA synthetase: MME58_14360, metG (MME58_19905), MME58_00150.
L-Methionyl-tRNA + 10-Formyltetrahydrofolate <=> Tetrahydrofolate + N-Formylmethionyl-tRNA (R03940, EC 2.1.2.9). Catalysed by methionyl-tRNA formyltransferase: fmt (MME58_26495).
L-Phenylalanine => L-Phenylalanyl-tRNA(Phe). ATP + L-Phenylalanine + tRNA(Phe) <=> AMP + Diphosphate + L-Phenylalanyl-tRNA(Phe) (R03660, EC 6.1.1.20). Catalysed by phenylalanyl-tRNA synthetase alpha chain: pheS (MME58_11095); phenylalanyl-tRNA synthetase beta chain: pheT (MME58_11100).
L-Proline => L-Prolyl-tRNA(Pro). ATP + L-Proline + tRNA(Pro) <=> AMP + Diphosphate + L-Prolyl-tRNA(Pro) (R03661, EC 6.1.1.15). Catalysed by prolyl-tRNA synthetase: MME58_07005.
L-Serine => L-Seryl-tRNA(Ser). ATP + L-Serine + tRNA(Ser) <=> AMP + Diphosphate + L-Seryl-tRNA(Ser) (R03662, EC 6.1.1.11). Catalysed by seryl-tRNA synthetase: serS (MME58_16265).
L-Threonine => L-Threonyl-tRNA(Thr). ATP + L-Threonine + tRNA(Thr) <=> AMP + Diphosphate + L-Threonyl-tRNA(Thr) (R03663, EC 6.1.1.3). Catalysed by threonyl-tRNA synthetase: thrS (MME58_11075).
L-Tryptophan => L-Tryptophanyl-tRNA(Trp). ATP + L-Tryptophan + tRNA(Trp) <=> AMP + Diphosphate + L-Tryptophanyl-tRNA(Trp) (R03664, EC 6.1.1.2). Catalysed by tryptophanyl-tRNA synthetase: MME58_21075.
L-Valine => L-Valyl-tRNA(Val). ATP + L-Valine + tRNA(Val) <=> AMP + Diphosphate + L-Valyl-tRNA(Val) (R03665, EC 6.1.1.9). Catalysed by valyl-tRNA synthetase: MME58_05390.
L-Aspartate => L-Aspartyl-tRNA(Asp). tRNA(Asp) + L-Aspartate + ATP <=> L-Aspartyl-tRNA(Asp) + Diphosphate + AMP (R05577, EC 6.1.1.12). Catalysed by aspartyl-tRNA synthetase: aspS (MME58_07040).
L-Glutamate => L-Glutamyl-tRNA(Glu). tRNA(Glu) + L-Glutamate + ATP <=> L-Glutamyl-tRNA(Glu) + Diphosphate + AMP (R05578, EC 6.1.1.17). Catalysed by glutamyl-tRNA synthetase: gltX (MME58_10130).
L-Serine => L-Seryl-tRNA(Sec). ATP + L-Serine + tRNA(Sec) <=> AMP + Diphosphate + L-Seryl-tRNA(Sec) (R08218, EC 6.1.1.11). Catalysed by seryl-tRNA synthetase: serS.

## Other genes on the map
MME58_10135: tRNA-Ala [K14218]
MME58_10145: tRNA-Ala [K14218]
MME58_03055: tRNA-Ala [K14218]
MME58_04070: tRNA-Ala [K14218]
MME58_16480: tRNA-Ala [K14218]
MME58_23330: tRNA-Ala [K14218]
MME58_25640: tRNA-Ala [K14218]
MME58_00095: tRNA-Arg [K14219]
MME58_18240: tRNA-Arg [K14219]
MME58_18245: tRNA-Arg [K14219]
MME58_08485: tRNA-Arg [K14219]
MME58_18210: tRNA-Arg [K14219]
MME58_03320: tRNA-Asn [K14220]
MME58_15750: tRNA-Asn [K14220]
MME58_07695: tRNA-Asp [K14221]
MME58_08140: tRNA-Asp [K14221]
MME58_08145: tRNA-Asp [K14221]
MME58_14550: tRNA-Cys [K14222]
MME58_04670: tRNA-Gln [K14223]
MME58_10140: tRNA-Glu [K14224]
MME58_10150: tRNA-Glu [K14224]
MME58_18555: tRNA-Glu [K14224]
MME58_18565: tRNA-Glu [K14224]
MME58_14805: tRNA-Gly [K14225]
MME58_18550: tRNA-Gly [K14225]
MME58_18560: tRNA-Gly [K14225]
MME58_23295: tRNA-Gly [K14225]
MME58_20395: tRNA-Gly [K14225]
MME58_08490: tRNA-His [K14226]
MME58_03050: tRNA-Ile [K14227]
MME58_04065: tRNA-Ile [K14227]
MME58_16485: tRNA-Ile [K14227]
MME58_23335: tRNA-Ile [K14227]
MME58_25645: tRNA-Ile [K14227]
MME58_02540: tRNA-Leu [K14228]
MME58_02545: tRNA-Leu [K14228]
MME58_08495: tRNA-Leu [K14228]
MME58_21380: tRNA-Leu [K14228]
MME58_06150: tRNA-Leu [K14228]
MME58_14415: tRNA-Leu [K14228]
MME58_03330: tRNA-Lys [K14229]
MME58_07110: tRNA-Lys [K14229]
MME58_06985: tRNA-Met [K14230]
MME58_06990: tRNA-Met [K14230]
MME58_21375: tRNA-Met [K14230]
MME58_23715: tRNA-Ile [K14230]
MME58_04470: tRNA-Met [K14230]
MME58_25050: tRNA-Phe [K14231]
MME58_03325: tRNA-Pro [K14232]
MME58_03335: tRNA-Pro [K14232]
MME58_11115: tRNA-Pro [K14232]
MME58_18250: tRNA-Ser [K14233]
MME58_09605: tRNA-Ser [K14233]
MME58_07455: tRNA-Ser [K14233]
MME58_16210: tRNA-Ser [K14233]
MME58_23290: tRNA-Thr [K14234]
MME58_25155: tRNA-Thr [K14234]
MME58_23285: tRNA-Trp [K14235]
MME58_23300: tRNA-Tyr [K14236]
MME58_07690: tRNA-Val [K14237]
MME58_08135: tRNA-Val [K14237]
MME58_12775: tRNA-Val [K14237]
MME58_12790: tRNA-Val [K14237]
